Transport, Inner Membrane in Vibrio genomosp F6 str FF 238 (part 1 of 2)
Subsystem of EMBL GEMs Vibrio genomosp F6 str FF 238, a genome-scale metabolic model of Vibrio genomosp F6 str FF 238. It holds 192 reactions and 107 genes.
The model file names no subsystems; reactions are grouped by the subsystem or pathway that their identifiers have in BiGG, VMH, KEGG or MetaCyc, so a group may be only a fragment of its pathway.

- 1,2-Diacyl-sn-glycerol (dioctadec-11-enoyl, n-C18:1) [periplasm] → 1,2-Diacyl-sn-glycerol (dioctadec-11-enoyl, n-C18:1) [cytosol]. 1,2 diacylglycerol transport via flipping (periplasm to cytoplasm, n-C18:1), no gene assigned.
- ATP [cytosol] + H2O [cytosol] + 1,4-alpha-D-glucan [periplasm] → 1,4-alpha-D-glucan [cytosol] + ADP [cytosol] + H+ [cytosol] + Phosphate [cytosol]. 1,4-alpha-D-glucan transport via ABC system (periplasm), encoded by WP_017051652.1 and WP_017051653.1 and WP_017051654.1 and WP_017051655.1.
- 2,3-diaminopropionate [periplasm] + H+ [periplasm] → 2,3-diaminopropionate [cytosol] + H+ [cytosol]. 2,3-diaminopropionate transport in via proton symport, no gene assigned.
- 2-dodecanoyl-sn-glycerol 3-phosphate [periplasm] → 2-dodecanoyl-sn-glycerol 3-phosphate [cytosol]. 2-Acyl-sn-glycero-3-phosphatidate (n-C12:0) transporter via facilitated diffusion (periplasm), no gene assigned.
- 2-tetradecanoyl-sn-glycerol 3-phosphate [periplasm] → 2-tetradecanoyl-sn-glycerol 3-phosphate [cytosol]. 2-Acyl-sn-glycero-3-phosphatidate (n-C14:0) transporter via facilitated diffusion (periplasm), no gene assigned.
- 2-tetradec-7-enoyl-sn-glycerol 3-phosphate [periplasm] → 2-tetradec-7-enoyl-sn-glycerol 3-phosphate [cytosol]. 2-Acyl-sn-glycero-3-phosphatidate (n-C14:1) transporter via facilitated diffusion (periplasm), no gene assigned.
- 2-hexadecanoyl-sn-glycerol 3-phosphate [periplasm] → 2-hexadecanoyl-sn-glycerol 3-phosphate [cytosol]. 2-Acyl-sn-glycero-3-phosphatidate (n-C16:0) transporter via facilitated diffusion (periplasm), no gene assigned.
- 2-hexadec-9-enoyl-sn-glycerol 3-phosphate [periplasm] → 2-hexadec-9-enoyl-sn-glycerol 3-phosphate [cytosol]. 2-Acyl-sn-glycero-3-phosphatidate (n-C16:1) transporter via facilitated diffusion (periplasm), no gene assigned.
- 2-octadecanoyl-sn-glycerol 3-phosphate [periplasm] → 2-octadecanoyl-sn-glycerol 3-phosphate [cytosol]. 2-Acyl-sn-glycero-3-phosphatidate (n-C18:0) transporter via facilitated diffusion (periplasm), no gene assigned.
- 2-octadec-11-enoyl-sn-glycerol 3-phosphate [periplasm] → 2-octadec-11-enoyl-sn-glycerol 3-phosphate [cytosol]. 2-Acyl-sn-glycero-3-phosphatidate (n-C18:1) transporter via facilitated diffusion (periplasm), no gene assigned.
- 2-Acyl-sn-glycero-3-phosphoethanolamine (n-C12:0) [periplasm] → 2-Acyl-sn-glycero-3-phosphoethanolamine (n-C12:0) [cytosol]. 2-Acyl-sn-glycero-3-phosphoethanolamine (n-C12:0) transporter via facilitated diffusion (periplasm), no gene assigned.
- 2-Acyl-sn-glycero-3-phosphoethanolamine (n-C14:0) [periplasm] → 2-Acyl-sn-glycero-3-phosphoethanolamine (n-C14:0) [cytosol]. 2-Acyl-sn-glycero-3-phosphoethanolamine (n-C14:0) transporter via facilitated diffusion (periplasm), no gene assigned.
- 2-Acyl-sn-glycero-3-phosphoethanolamine (n-C14:1) [periplasm] → 2-Acyl-sn-glycero-3-phosphoethanolamine (n-C14:1) [cytosol]. 2-Acyl-sn-glycero-3-phosphoethanolamine (n-C14:1) transporter via facilitated diffusion (periplasm), no gene assigned.
- 2-Acyl-sn-glycero-3-phosphoethanolamine (n-C16:0) [periplasm] → 2-Acyl-sn-glycero-3-phosphoethanolamine (n-C16:0) [cytosol]. 2-Acyl-sn-glycero-3-phosphoethanolamine (n-C16:0) transporter via facilitated diffusion (periplasm), no gene assigned.
- 2-Acyl-sn-glycero-3-phosphoethanolamine (n-C16:1) [periplasm] → 2-Acyl-sn-glycero-3-phosphoethanolamine (n-C16:1) [cytosol]. 2-Acyl-sn-glycero-3-phosphoethanolamine (n-C16:1) transporter via facilitated diffusion (periplasm), no gene assigned.
- 2-Acyl-sn-glycero-3-phosphoethanolamine (n-C18:0) [periplasm] → 2-Acyl-sn-glycero-3-phosphoethanolamine (n-C18:0) [cytosol]. 2-Acyl-sn-glycero-3-phosphoethanolamine (n-C18:0) transporter via facilitated diffusion (periplasm), no gene assigned.
- 2-Acyl-sn-glycero-3-phosphoethanolamine (n-C18:1) [periplasm] → 2-Acyl-sn-glycero-3-phosphoethanolamine (n-C18:1) [cytosol]. 2-Acyl-sn-glycero-3-phosphoethanolamine (n-C18:1) transporter via facilitated diffusion (periplasm), no gene assigned.
- 2-Acyl-sn-glycero-3-phosphoglycerol (n-C12:0) [periplasm] → 2-Acyl-sn-glycero-3-phosphoglycerol (n-C12:0) [cytosol]. 2-Acyl-sn-glycero-3-phosphoglycerol (n-C12:0) transporter via facilitated diffusion (periplasm), no gene assigned.
- 2-Acyl-sn-glycero-3-phosphoglycerol (n-C14:0) [periplasm] → 2-Acyl-sn-glycero-3-phosphoglycerol (n-C14:0) [cytosol]. 2-Acyl-sn-glycero-3-phosphoglycerol (n-C14:0) transporter via facilitated diffusion (periplasm), no gene assigned.
- 2-Acyl-sn-glycero-3-phosphoglycerol (n-C14:1) [periplasm] → 2-Acyl-sn-glycero-3-phosphoglycerol (n-C14:1) [cytosol]. 2-Acyl-sn-glycero-3-phosphoglycerol (n-C14:1) transporter via facilitated diffusion (periplasm), no gene assigned.
- 2-Acyl-sn-glycero-3-phosphoglycerol (n-C16:0) [periplasm] → 2-Acyl-sn-glycero-3-phosphoglycerol (n-C16:0) [cytosol]. 2-Acyl-sn-glycero-3-phosphoglycerol (n-C16:0) transporter via facilitated diffusion (periplasm), no gene assigned.
- 2-Acyl-sn-glycero-3-phosphoglycerol (n-C16:1) [periplasm] → 2-Acyl-sn-glycero-3-phosphoglycerol (n-C16:1) [cytosol]. 2-Acyl-sn-glycero-3-phosphoglycerol (n-C16:1) transporter via facilitated diffusion (periplasm), no gene assigned.
- 2-Acyl-sn-glycero-3-phosphoglycerol (n-C18:0) [periplasm] → 2-Acyl-sn-glycero-3-phosphoglycerol (n-C18:0) [cytosol]. 2-Acyl-sn-glycero-3-phosphoglycerol (n-C18:0) transporter via facilitated diffusion (periplasm), no gene assigned.
- 2-Acyl-sn-glycero-3-phosphoglycerol (n-C18:1) [periplasm] → 2-Acyl-sn-glycero-3-phosphoglycerol (n-C18:1) [cytosol]. 2-Acyl-sn-glycero-3-phosphoglycerol (n-C18:1) transporter via facilitated diffusion (periplasm), no gene assigned.
- Phosphate [cytosol] + D-Glycerate 2-phosphate [periplasm] → D-Glycerate 2-phosphate [cytosol] + Phosphate [periplasm]. D Glycerate 2 phosphate phosphate antiporter periplasm, encoded by WP_017052923.1.
- H+ [periplasm] + 3-Oxoadipate [periplasm] ⇌ H+ [cytosol] + 3-Oxoadipate [cytosol]. 3OXOADPt LPAREN pp RPAREN, no gene assigned.
- Phosphate [cytosol] + 3-Phospho-D-glycerate [periplasm] → 3-Phospho-D-glycerate [cytosol] + Phosphate [periplasm]. 3 Phospho D glycerate phosphate antiporter periplasm, encoded by WP_017052923.1.
- H+ [periplasm] + 4-Hydroxyphenylacetate [periplasm] → H+ [cytosol] + 4-Hydroxyphenylacetate [cytosol]. 4 hydroxyphenylacetate transport in via proton symport periplasm, encoded by WP_017052941.1.
- H+ [periplasm] + 4-Hydroxy-L-threonine [periplasm] ⇌ 4-Hydroxy-L-threonine [cytosol] + H+ [cytosol]. 4-hydroxy-L-threonine transport, no gene assigned.
- Acetaldehyde [periplasm] ⇌ Acetaldehyde [cytosol]. Acetaldehyde reversible transport (periplasm), spontaneous (no gene).
- Phosphoenolpyruvate [cytosol] + N-Acetyl-D-glucosamine [periplasm] → N-Acetyl-D-glucosamine 6-phosphate [cytosol] + Pyruvate [cytosol]. N-Acetyl-D-glucosamine transport via PEP:Pyr PTS  (periplasm), encoded by (WP_017053261.1 and WP_017053290.1 and WP_017053291.1) or (WP_017053290.1 and WP_017053292.1 and WP_017053917.1) or (WP_017053290.1 and WP_017053291.1 and WP_017053292.1 and WP_017053917.1).
- H+ [periplasm] + Pyruvate [periplasm] ⇌ H+ [cytosol] + Pyruvate [cytosol]. Pyruvate reversible transport via proton symport (periplasm), encoded by WP_017053206.1.
- O-Acetyl-L-serine [cytosol] → O-Acetyl-L-serine [periplasm]. O-Acetyl-L-serine export via facilitated transport, encoded by WP_084654800.1.
- Acetate [periplasm] + H+ [periplasm] ⇌ Acetate [cytosol] + H+ [cytosol]. Acetate reversible transport via proton symport (periplasm), encoded by WP_017053206.1.
- Acetate [periplasm] + Sodium [periplasm] ⇌ Acetate [cytosol] + Sodium [cytosol]. Na+/Acetate symport (periplasm), encoded by WP_017053206.1.
- Adenine [periplasm] + H+ [periplasm] ⇌ Adenine [cytosol] + H+ [cytosol]. Adenine transport via proton symport (reversible) (periplasm), encoded by WP_017051703.1 or WP_017052046.1.
- Adenosine [periplasm] + H+ [periplasm] ⇌ Adenosine [cytosol] + H+ [cytosol]. Adenosine transport in via proton symport (periplasm), no gene assigned.
- ATP [cytosol] + H2O [cytosol] + D-Alanyl-D-alanine [periplasm] → ADP [cytosol] + D-Alanyl-D-alanine [cytosol] + H+ [cytosol] + Phosphate [cytosol]. D-alanyl-D-alanine (DalaDala) transport via ABC system (periplasm), encoded by (WP_017051854.1 and WP_017051855.1 and WP_017052087.1 and WP_017054732.1 and WP_029203576.1) or (WP_017051854.1 and WP_017052034.1 and WP_017052087.1 and WP_017054732.1 and WP_029203576.1).
- L-Alanine [periplasm] + Sodium [periplasm] → L-Alanine [cytosol] + Sodium [cytosol]. L-alanine transport in via sodium symport (periplasm), encoded by WP_017051037.1.
- Allantoin [periplasm] + H+ [periplasm] ⇌ Allantoin [cytosol] + H+ [cytosol]. Allantoin transport in via proton symport (periplasm), no gene assigned.
- Phosphoenolpyruvate [cytosol] + Arbutin [periplasm] → Arbutin 6-phosphate [cytosol] + Pyruvate [cytosol]. Arbutin transport via PEP:Pyr PTS (periplasm), no gene assigned.
- Arsenite [cytosol] + Sodium [periplasm] → Sodium [cytosol] + Arsenite [periplasm]. Arsenite transporter via sodium antiport (periplasm), no gene assigned.
- H+ [periplasm] + Arsenate [periplasm] ⇌ Arsenate [cytosol] + H+ [cytosol]. Arsenate reversible transport via symport (periplasm), no gene assigned.
- ATP [cytosol] + H2O [cytosol] + L-Aspartate [periplasm] → ADP [cytosol] + L-Aspartate [cytosol] + H+ [cytosol] + Phosphate [cytosol]. L-aspartate transport via ABC system (periplasm) (EC 3.6.3.21), encoded by WP_017053327.1 and WP_017053328.1 and WP_017053329.1 and WP_017053330.1.
- L-Aspartate [periplasm] + 3 H+ [periplasm] → L-Aspartate [cytosol] + 3 H+ [cytosol]. L-asparate transport via proton symport (3 H) (periplasm), encoded by WP_017052442.1 or WP_017053360.1.
- L-Aspartate [periplasm] + H+ [periplasm] → L-Aspartate [cytosol] + H+ [cytosol]. L-aspartate transport in via proton symport (periplasm), encoded by WP_017051611.1 or WP_017052008.1.
- Butyrate (n-C4:0) [periplasm] + H+ [periplasm] ⇌ Butyrate (n-C4:0) [cytosol] + H+ [cytosol]. Butyrate transport via proton symport, reversible (periplasm), encoded by WP_017053206.1.
- Butyrate (n-C4:0) [periplasm] + Sodium [periplasm] → Butyrate (n-C4:0) [cytosol] + Sodium [cytosol]. Butyrate transport via sodium symport (periplasm), encoded by WP_017053206.1.
- ATP [cytosol] + H2O [cytosol] + Cys-Gly [periplasm] → ADP [cytosol] + Cys-Gly [cytosol] + H+ [cytosol] + Phosphate [cytosol]. L-Cysteinylglycine (Cys-Gly) transport via ABC system (periplasm), encoded by (WP_017051854.1 and WP_017051855.1 and WP_017052087.1 and WP_017054732.1 and WP_029203576.1) or (WP_017051854.1 and WP_017052034.1 and WP_017052087.1 and WP_017054732.1 and WP_029203576.1).
- Phosphoenolpyruvate [cytosol] + N,N'-diacetylchitobiose [periplasm] → Diacetylchitobiose-6-phosphate [cytosol] + Pyruvate [cytosol]. Chitobiose transport via PEP:Pyr PTS (periplasm), encoded by WP_017053291.1.
- CO2 [periplasm] ⇌ CO2 [cytosol]. CO2 transporter via diffusion (periplasm), spontaneous (no gene).
- ATP [cytosol] + L-Cysteine [cytosol] + H2O [cytosol] → ADP [cytosol] + H+ [cytosol] + Phosphate [cytosol] + L-Cysteine [periplasm]. L-cysteine export via ABC system (cytoplasm to periplasm) (EC 3.6.3.21), encoded by WP_017054524.1 and WP_017054525.1.
- L-Cysteine [cytosol] → L-Cysteine [periplasm]. L-cysteine export via facilitated transport, encoded by WP_084654800.1.
- 2-Dehydro-3-deoxy-D-gluconate [periplasm] + H+ [periplasm] ⇌ 2-Dehydro-3-deoxy-D-gluconate [cytosol] + H+ [cytosol]. 2-dehydro-3-deoxy-D-gluconate transport via proton symport, reversible (periplasm), no gene assigned.
- H+ [periplasm] + D-Lactate [periplasm] ⇌ H+ [cytosol] + D-Lactate [cytosol]. D-lactate transport via proton symport (periplasm), encoded by WP_017052689.1 or WP_017054360.1.
- Deoxyuridine [periplasm] + H+ [periplasm] → Deoxyuridine [cytosol] + H+ [cytosol]. Deoxyuridine transport in via proton symport (periplasm), no gene assigned.
- Ethanol [periplasm] ⇌ Ethanol [cytosol]. Ethanol reversible transport via diffusion (periplasm), spontaneous (no gene).
- Formaldehyde [periplasm] ⇌ Formaldehyde [cytosol]. Formaldehyde transport via diffusion (periplasm), spontaneous (no gene).
- GTP [cytosol] + H2O [cytosol] + Fe2+ [periplasm] → Fe2+ [cytosol] + GDP [cytosol] + H+ [cytosol] + Phosphate [cytosol]. Iron (II) transport via ABC system (GTP) (periplasm), encoded by WP_017054208.1.
- GTP [cytosol] + H2O [cytosol] + Fe3+ [periplasm] → Fe3+ [cytosol] + GDP [cytosol] + H+ [cytosol] + Phosphate [cytosol]. Iron (III) transport via ABC system (GTP) (periplasm), encoded by WP_017054208.1.
- ATP [cytosol] + Enterochelin [cytosol] + H2O [cytosol] → ADP [cytosol] + H+ [cytosol] + Phosphate [cytosol] + Enterochelin [periplasm]. Enterochelin transport2 via ABC system periplasm, encoded by WP_017053863.1.
- Formamide [cytosol] ⇌ Formamide [periplasm]. Formamide transport, no gene assigned.
- Phosphoenolpyruvate [cytosol] + D-Fructose [periplasm] → D-Fructose 1-phosphate [cytosol] + Pyruvate [cytosol]. D-fructose transport via PEP:Pyr PTS (periplasm), encoded by (WP_017053290.1 and WP_017053417.1 and WP_017053419.1) or (WP_017051737.1 and WP_017053290.1 and WP_017053291.1 and WP_017053419.1) or (WP_017053290.1 and WP_017053291.1 and WP_017053417.1 and WP_017053419.1).
- Fumarate [periplasm] + 3 H+ [periplasm] → Fumarate [cytosol] + 3 H+ [cytosol]. Fumarate transport via proton symport (3 H) (periplasm), encoded by WP_017052442.1 or WP_017053360.1 or WP_017054672.1.
- Succinate [cytosol] + Fumarate [periplasm] ⇌ Fumarate [cytosol] + Succinate [periplasm]. Succinate:fumarate antiporter (periplasm), encoded by WP_017052442.1 or WP_017053360.1 or WP_017054672.1.
- 3 H+ [periplasm] + Succinate [periplasm] → 3 H+ [cytosol] + Succinate [cytosol]. Succintate transport via proton symport (3 H) (periplasm), encoded by WP_017052442.1 or WP_017053360.1.
- ATP [cytosol] + H2O [cytosol] + Sn-Glycero-3-phosphocholine [periplasm] → ADP [cytosol] + Sn-Glycero-3-phosphocholine [cytosol] + H+ [cytosol] + Phosphate [cytosol]. Sn-glycerol-3-phosphocholine transport via ABC system (periplasm), encoded by (WP_017051606.1 and WP_017051607.1 and WP_017051608.1 and WP_017051609.1) or (WP_017051606.1 and WP_017051607.1 and WP_017051608.1 and WP_017052439.1).
- ATP [cytosol] + H2O [cytosol] + Sn-Glycero-3-phosphoethanolamine [periplasm] → ADP [cytosol] + Sn-Glycero-3-phosphoethanolamine [cytosol] + H+ [cytosol] + Phosphate [cytosol]. Sn-glycerol-3-phosphoethanolamine transport via ABC system (periplasm), encoded by (WP_017051606.1 and WP_017051607.1 and WP_017051608.1 and WP_017051609.1) or (WP_017051606.1 and WP_017051607.1 and WP_017051608.1 and WP_017052439.1).
- ATP [cytosol] + H2O [cytosol] + Glycerophosphoglycerol [periplasm] → ADP [cytosol] + Glycerophosphoglycerol [cytosol] + H+ [cytosol] + Phosphate [cytosol]. Sn-glycerol-3-phosphoglycerol transport via ABC system (periplasm), encoded by (WP_017051606.1 and WP_017051607.1 and WP_017051608.1 and WP_017051609.1) or (WP_017051606.1 and WP_017051607.1 and WP_017051608.1 and WP_017052439.1).
- ATP [cytosol] + H2O [cytosol] + Sn-Glycero-3-phospho-1-inositol [periplasm] → ADP [cytosol] + Sn-Glycero-3-phospho-1-inositol [cytosol] + H+ [cytosol] + Phosphate [cytosol]. Sn-glycerol-3-phosphoethanolamine transport via ABC system (periplasm), encoded by (WP_017051606.1 and WP_017051607.1 and WP_017051608.1 and WP_017051609.1) or (WP_017051606.1 and WP_017051607.1 and WP_017051608.1 and WP_017052439.1).
- ATP [cytosol] + H2O [cytosol] + Glycerophosphoserine [periplasm] → ADP [cytosol] + Glycerophosphoserine [cytosol] + H+ [cytosol] + Phosphate [cytosol]. Sn-glycerol-3-phosphoserine transport via ABC system (periplasm), encoded by (WP_017051606.1 and WP_017051607.1 and WP_017051608.1 and WP_017051609.1) or (WP_017051606.1 and WP_017051607.1 and WP_017051608.1 and WP_017052439.1).
- D-Galactose [periplasm] + H+ [periplasm] → D-Galactose [cytosol] + H+ [cytosol]. D-galactose transport in via proton symport (periplasm), encoded by WP_017052289.1.
- Phosphoenolpyruvate [cytosol] + Galactitol [periplasm] → Galactitol 1-phosphate [cytosol] + Pyruvate [cytosol]. Galactitol transport via PEP:Pyr PTS (periplasm), no gene assigned.
- ATP [cytosol] + H2O [cytosol] + D-Glucose [periplasm] → ADP [cytosol] + D-Glucose [cytosol] + H+ [cytosol] + Phosphate [cytosol]. D-glucose transport via ABC system (periplasm) (EC 3.6.3.17), encoded by WP_009848503.1 and WP_017053349.1 and WP_017053350.1 and WP_017053351.1.
- Phosphoenolpyruvate [cytosol] + D-Glucose [periplasm] → D-Glucose 6-phosphate [cytosol] + Pyruvate [cytosol]. D-glucose transport via PEP:Pyr PTS (periplasm), encoded by (WP_017053290.1 and WP_017053292.1) or (WP_017053290.1 and WP_017053292.1 and WP_017053917.1) or (WP_017053290.1 and WP_017053291.1 and WP_017053292.1 and WP_017053917.1).
- D-Glucose [periplasm] + H+ [periplasm] → D-Glucose [cytosol] + H+ [cytosol]. D-glucose transport in via proton symport (periplasm), encoded by WP_017052289.1.
- ATP [cytosol] + H2O [cytosol] + L-Glutamate [periplasm] → ADP [cytosol] + L-Glutamate [cytosol] + H+ [cytosol] + Phosphate [cytosol]. L-glutamate transport via ABC system (periplasm) (EC 3.6.3.21), encoded by WP_017053327.1 and WP_017053328.1 and WP_017053329.1 and WP_017053330.1.
- 4-Aminobutanoate [cytosol] + L-Glutamate [periplasm] ⇌ L-Glutamate [cytosol] + 4-Aminobutanoate [periplasm]. 4-aminobutyrate/glutamate antiport (periplasm), encoded by WP_017053347.1.
- L-Glutamate [periplasm] + H+ [periplasm] ⇌ L-Glutamate [cytosol] + H+ [cytosol]. L-glutamate transport via proton symport, reversible (periplasm), encoded by WP_017051611.1 or WP_017052008.1.
- L-Glutamate [periplasm] + Sodium [periplasm] → L-Glutamate [cytosol] + Sodium [cytosol]. Na+/glutamate symport (periplasm), encoded by WP_017054486.1.
- D-Glyceraldehyde [periplasm] ⇌ D-Glyceraldehyde [cytosol]. Glyceraldehyde facilitated diffusion (periplasm), encoded by WP_017051886.1.
- ATP [cytosol] + H2O [cytosol] + Glycine betaine [periplasm] → ADP [cytosol] + Glycine betaine [cytosol] + H+ [cytosol] + Phosphate [cytosol]. Glycine betaine transport via ABC system (periplasm), encoded by WP_017052815.1 and WP_017052816.1 and WP_017052817.1.
- ATP [cytosol] + H2O [cytosol] + Glycerol 2-phosphate [periplasm] → ADP [cytosol] + Glycerol 2-phosphate [cytosol] + H+ [cytosol] + Phosphate [cytosol]. Sn-Glycerol 2-phosphate transport via ABC system (periplasm), encoded by WP_017051606.1 and WP_017051607.1 and WP_017051608.1 and WP_017052439.1.
- ATP [cytosol] + H2O [cytosol] + Glycerol 3-phosphate [periplasm] → ADP [cytosol] + Glycerol 3-phosphate [cytosol] + H+ [cytosol] + Phosphate [cytosol]. Sn-Glycerol 3-phosphate transport via ABC system (periplasm) (EC 3.6.3.20), encoded by (WP_017051606.1 and WP_017051607.1 and WP_017051608.1 and WP_017051609.1) or (WP_017051606.1 and WP_017051607.1 and WP_017051608.1 and WP_017052439.1).
- Phosphate [cytosol] + Glycerol 3-phosphate [periplasm] → Glycerol 3-phosphate [cytosol] + Phosphate [periplasm]. Glycerol-3-phosphate : phosphate antiporter (periplasm), encoded by WP_017054419.1.
- Glycolate [periplasm] + H+ [periplasm] ⇌ Glycolate [cytosol] + H+ [cytosol]. Glycolate transport via proton symport, reversible (periplasm), encoded by WP_017052689.1 or WP_017054360.1.
- Glycerol [cytosol] ⇌ Glycerol [periplasm]. Glycerol transport via channel (periplasm), encoded by WP_017051886.1 (can also be spontaneous).
- Glycine [periplasm] + Sodium [periplasm] → Glycine [cytosol] + Sodium [cytosol]. Glycine transport in via sodium symport (periplasm), encoded by WP_017051037.1.
- ATP [cytosol] + Reduced glutathione [cytosol] + H2O [cytosol] → ADP [cytosol] + H+ [cytosol] + Phosphate [cytosol] + Reduced glutathione [periplasm]. Glutathione export via ABC system (cytoplasm to periplasm), encoded by WP_017051725.1 or (WP_017054524.1 and WP_017054525.1).
- Guanine [periplasm] + H+ [periplasm] → Guanine [cytosol] + H+ [cytosol]. Guanine transport in via proton symport (periplasm), encoded by WP_017052046.1.
- Sodium [periplasm] + Bicarbonate [periplasm] → Bicarbonate [cytosol] + Sodium [cytosol]. Bicarbonate transport (Na/HCO3 cotransport periplasme), encoded by WP_017054157.1.
- H2O [periplasm] ⇌ H2O [cytosol]. H2O transport via diffusion (periplasm), spontaneous (no gene).
- Hydrogen sulfide [cytosol] → Hydrogen sulfide [periplasm]. H2s transport (periplasm), spontaneous (no gene).
- H2 [periplasm] ⇌ H2 [cytosol]. Hydrogen transport diffusion (periplasm), spontaneous (no gene).
- ATP [cytosol] + H2O [cytosol] + L-Histidine [periplasm] → ADP [cytosol] + H+ [cytosol] + L-Histidine [cytosol] + Phosphate [cytosol]. L-histidine transport via ABC system (periplasm) (EC 3.6.3.21), encoded by WP_017053327.1 and WP_017053328.1 and WP_017053329.1 and WP_017053330.1.
- L-Homoserine [cytosol] + H+ [periplasm] → H+ [cytosol] + L-Homoserine [periplasm]. L-homoserineserine efflux via proton symport, encoded by WP_017052873.1.
- ATP [cytosol] + H2O [cytosol] + L-Isoleucine [periplasm] → ADP [cytosol] + H+ [cytosol] + L-Isoleucine [cytosol] + Phosphate [cytosol]. L-isoleucine transport via ABC system (periplasm), encoded by WP_017053327.1 and WP_017053328.1 and WP_017053329.1 and WP_017053330.1.
- H+ [periplasm] + L-Isoleucine [periplasm] ⇌ H+ [cytosol] + L-Isoleucine [cytosol]. L-isoleucine reversible transport via proton symport (periplasm), encoded by WP_017051033.1.
- H+ [cytosol] + Indole [cytosol] → H+ [periplasm] + Indole [periplasm]. Indole transport via proton symport, irreversible (periplasm), encoded by WP_017051361.1 or WP_017052417.1 or WP_017054394.1 or (WP_017054393.1 and WP_017054394.1) or (WP_017051103.1 and WP_017054393.1 and WP_017054394.1).
- ATP [cytosol] + H2O [cytosol] + KDO(2)-lipid IV(A) [cytosol] → ADP [cytosol] + H+ [cytosol] + Phosphate [cytosol] + KDO(2)-lipid IV(A) [periplasm]. KDO(2)-lipid IV A transport via ABC system (periplasm), encoded by WP_017052387.1 or WP_017054280.1.
- L-alanine-D-glutamate [periplasm] + H+ [periplasm] → L-alanine-D-glutamate [cytosol] + H+ [cytosol]. L-alanyl-D-glutamate transport in via proton symport (periplasm), encoded by WP_017052940.1 or WP_017053267.1.